mycolyl-arabinogalactan-peptidoglycan complex biosynthesis in Stanieria cyanosphaera
Subsystem of Stanieria-Cyanosphaera (paromita98/RECONSTRUCTION-OF-GENOME-SCALE-METABOLIC-MODEL), a genome-scale metabolic model of Stanieria cyanosphaera. It holds 3 reactions and 3 genes.

- UDP-glucose ⇌ UDP-galactose in the cytosol. UDPglucose 4-epimerase (EC 5.1.3.2), encoded by NC_019748_1_1519955_1518984 or NC_019748_1_628620_629588 or NC_019748_1_724791_723814.
- UDP-N-acetylglucosamine ⇌ UDP-N-acetyl-D-galactosamine in the cytosol. UDP-N-acetyl-D-glucosamine 4-epimerase (EC 5.1.3.2), encoded by NC_019748_1_1519955_1518984 or NC_019748_1_628620_629588 or NC_019748_1_724791_723814.
- dTDPglucose ⇌ dTDP-galactose in the cytosol. dTDPglucose 4-epimerase (EC 5.1.3.2), encoded by NC_019748_1_1519955_1518984 or NC_019748_1_628620_629588 or NC_019748_1_724791_723814.